A KEGG organism pathway
Organism: Streptomyces decoyicus (Prokaryotes > Bacteria > Actinomycetota > Streptomyces) (part 2 of 3)
Genes are placed on KEGG's reference pathway by orthology. The organism may not use every step.

## Further reactions
- L-2-Aminoadipate 6-semialdehyde <=> L-2-Aminoadipate (R13037). Catalysed by L-aminoadipate-semialdehyde dehydrogenase: K7C20_35375.
- trans-Cinnamate <=> cis-3-(3-Carboxyethenyl)-3,5-cyclohexadiene-1,2-diol. trans-Cinnamate + Oxygen + NADH + H+ <=> cis-3-(3-Carboxyethenyl)-3,5-cyclohexadiene-1,2-diol + NAD+ (R06783, EC 1.14.12.19). Catalysed by 3-phenylpropionate/trans-cinnamate dioxygenase ferredoxin reductase component: K7C20_10010, K7C20_11880, K7C20_32645; 3-phenylpropionate/trans-cinnamate dioxygenase ferredoxin component: K7C20_03445, K7C20_04425, K7C20_09030.
- trans-3-Hydroxycinnamate <=> trans-2,3-Dihydroxycinnamate. trans-3-Hydroxycinnamate + Oxygen + NADH + H+ <=> trans-2,3-Dihydroxycinnamate + H2O + NAD+ (R06787, EC 1.14.13.127). Catalysed by 3-(3-hydroxy-phenyl)propionate hydroxylase: K7C20_27275.
- 4-Methylbenzyl alcohol <=> p-Tolualdehyde. 4-Methylbenzyl alcohol + NAD+ <=> p-Tolualdehyde + NADH + H+ (R05282, EC 1.1.1.90). Catalysed by aryl-alcohol dehydrogenase: K7C20_00875.
- 2-Methylbenzyl alcohol <=> 2-Methylbenzaldehyde. 2-Methylbenzyl alcohol + NAD+ <=> 2-Methylbenzaldehyde + NADH + H+ (R05348, EC 1.1.1.90). Catalysed by aryl-alcohol dehydrogenase: K7C20_00875.
- 3-Methylbenzyl alcohol <=> 3-Methylbenzaldehyde. 3-Methylbenzyl alcohol + NAD+ <=> 3-Methylbenzaldehyde + NADH + H+ (R05347, EC 1.1.1.90). Catalysed by aryl-alcohol dehydrogenase: K7C20_00875.
- Acetate <=> Acetyl-CoA. ATP + Acetate + CoA <=> AMP + Diphosphate + Acetyl-CoA (R00235, EC 6.2.1.1). Catalysed by acetyl-CoA synthetase: acs (K7C20_20515), K7C20_29260.
- 10-Formyltetrahydrofolate <=> 5,10-Methenyltetrahydrofolate. 5,10-Methenyltetrahydrofolate + H2O <=> 10-Formyltetrahydrofolate + H+ (R01655, EC 3.5.4.9). Catalysed by methylenetetrahydrofolate dehydrogenase (NADP+) / methenyltetrahydrofolate cyclohydrolase: K7C20_03455, K7C20_22740.
- 5,10-Methenyltetrahydrofolate <=> 5,10-Methylenetetrahydrofolate. 5,10-Methylenetetrahydrofolate + NADP+ <=> 5,10-Methenyltetrahydrofolate + NADPH (R01220, EC 1.5.1.5). Catalysed by methylenetetrahydrofolate dehydrogenase (NADP+) / methenyltetrahydrofolate cyclohydrolase: K7C20_03455, K7C20_22740.
- 5,10-Methylenetetrahydrofolate <=> 5-Methyltetrahydrofolate. 5-Methyltetrahydrofolate + NAD+ <=> 5,10-Methylenetetrahydrofolate + NADH + H+ (R07168, EC 1.5.1.54). Catalysed by methylenetetrahydrofolate reductase (NADH): metF (K7C20_09995), metF (K7C20_32510).
- Maleic acid <=> Fumarate (R01087, EC 5.2.1.1). Catalysed by maleate isomerase: K7C20_13480, K7C20_36500.
- (2R)-O-Phospho-3-sulfolactate <=> (2R)-3-Sulfolactate. (2R)-O-Phospho-3-sulfolactate + H2O <=> (2R)-3-Sulfolactate + Orthophosphate (R05789, EC 3.1.3.71). Catalysed by 2-phosphosulfolactate phosphatase: K7C20_36945.
- (2R)-3-Sulfolactate <=> 3-Sulfopyruvate. (2R)-3-Sulfolactate + NAD+ <=> 3-Sulfopyruvate + NADH + H+ (R07136, EC 1.1.1.37). Catalysed by malate dehydrogenase: K7C20_22785.
- D-Galactonate <=> 2-Dehydro-3-deoxy-D-galactonate. D-Galactonate <=> 2-Dehydro-3-deoxy-D-galactonate + H2O (R03033, EC 4.2.1.6). Catalysed by galactonate dehydratase: dgoD (K7C20_11505).
- Ascorbate <=> L-Ascorbate 6-phosphate. Protein N(pi)-phospho-L-histidine + Ascorbate <=> Protein histidine + L-Ascorbate 6-phosphate (R07671, EC 2.7.1.194). Catalysed by ascorbate PTS system EIIA or EIIAB component: K7C20_28110; ascorbate PTS system EIIC component: K7C20_28115.
- 3-Oxopropanoate <=> Acetyl-CoA. 3-Oxopropanoate + CoA + NAD+ <=> Acetyl-CoA + CO2 + NADH + H+ (R00705, EC 1.2.1.18, 1.2.1.27). Catalysed by malonate-semialdehyde dehydrogenase (acetylating) / methylmalonate-semialdehyde dehydrogenase: K7C20_13080.
- 3-Oxopropanoate <=> Acetyl-CoA. 3-Oxopropanoate + CoA + NADP+ <=> Acetyl-CoA + CO2 + NADPH + H+ (R00706, EC 1.2.1.18). Catalysed by malonate-semialdehyde dehydrogenase (acetylating) / methylmalonate-semialdehyde dehydrogenase: K7C20_13080.
- D-Fructose 6-phosphate <=> D-Fructose 1,6-bisphosphate. ATP + D-Fructose 6-phosphate <=> ADP + D-Fructose 1,6-bisphosphate (R00756, EC 2.7.1.11). Catalysed by ATP-dependent phosphofructokinase / diphosphate-dependent phosphofructokinase: K7C20_10070, K7C20_25625, K7C20_34280.
- 2-Oxo-2,3-dihydrofuran-5-acetate <=> 3-Oxoadipate. 2-Oxo-2,3-dihydrofuran-5-acetate + H2O <=> 3-Oxoadipate (R02991, EC 3.1.1.24). Catalysed by 3-oxoadipate enol-lactonase / 4-carboxymuconolactone decarboxylase: pcaD (K7C20_28915), pcaC (K7C20_29770).
- Benzyl alcohol <=> Benzaldehyde. Benzyl alcohol + NAD+ <=> Benzaldehyde + NADH + H+ (R01763, EC 1.1.1.90). Catalysed by aryl-alcohol dehydrogenase: K7C20_00875.
- Nitrite <=> Ammonia. Ammonia + 3 NAD+ + 2 H2O <=> Nitrite + 3 NADH + 3 H+ (R00787, EC 1.7.1.15). Catalysed by nitrite reductase (NADH) large subunit: nirB (K7C20_11965); nitrite reductase (NADH) small subunit: nirD (K7C20_11970).
- Thiosulfate <=> Tetrathionate. 2 Thiosulfate + Decylubiquinone <=> Tetrathionate + Decylubiquinol (R07177, EC 1.8.5.2). Catalysed by thiosulfate dehydrogenase (quinone) large subunit: K7C20_16200, K7C20_22570.
- (Z)-But-2-ene-1,2,3-tricarboxylate <=> (2S,3R)-3-Hydroxybutane-1,2,3-tricarboxylate. (2S,3R)-3-Hydroxybutane-1,2,3-tricarboxylate <=> (Z)-But-2-ene-1,2,3-tricarboxylate + H2O (R04425, EC 4.2.1.99). Catalysed by aconitate hydratase A / 2-methylisocitrate dehydratase: acnA.
- Acetaldehyde <=> Acetate. Acetaldehyde + NAD+ + H2O <=> Acetate + NADH + H+ (R00710, EC 1.2.1.3). Catalysed by aldehyde dehydrogenase (NAD+): K7C20_07510, K7C20_11145, K7C20_20815, K7C20_23340, K7C20_30245.
- Acetate <=> Acetyl-CoA. ATP + Acetate + CoA <=> ADP + Acetyl-CoA + Orthophosphate (R00229, EC 6.2.1.13). Catalysed by acetate---CoA ligase (ADP-forming): K7C20_16210.
- Acetaldehyde <=> Acetate. Acetaldehyde + NADP+ + H2O <=> Acetate + NADPH + H+ (R00711, EC 1.2.1.-). Catalysed by aldehyde dehydrogenase: K7C20_33355.
- Glycolate <=> Glyoxylate. Glycolate + Oxygen <=> Glyoxylate + Hydrogen peroxide (R00475, EC 1.1.3.15). Catalysed by glycolate dehydrogenase FAD-linked subunit: K7C20_13920.
- Glycolate <=> Glyoxylate. Glycolate + Acceptor <=> Glyoxylate + Reduced acceptor (R00476, EC 1.1.99.14). Catalysed by glycolate dehydrogenase FAD-linked subunit: K7C20_13920.
- Fumarate + Acetoacetate <=> 4-Fumarylacetoacetate. Acetoacetate + Fumarate <=> 4-Fumarylacetoacetate + H2O (R01364, EC 3.7.1.2). Catalysed by fumarylacetoacetase: fahA (K7C20_16930).
- (S)-Malate <=> Glyoxylate. (S)-Malate + CoA <=> Acetyl-CoA + H2O + Glyoxylate (R00472, EC 2.3.3.9). Catalysed by malate synthase: aceB (K7C20_02335), aceB (K7C20_29385).
- Pyruvate <=> Phosphoenolpyruvate. ATP + Pyruvate <=> ADP + Phosphoenolpyruvate (R00200, EC 2.7.1.40). Catalysed by pyruvate kinase: pyk (K7C20_09440), pyk (K7C20_25610).
- Phosphoenolpyruvate <=> 3-Phosphonopyruvate (R00661, EC 5.4.2.9). Catalysed by phosphoenolpyruvate phosphomutase: K7C20_15030.
- 3-Phosphonopyruvate <=> Phosphonoacetaldehyde. 3-Phosphonopyruvate <=> Phosphonoacetaldehyde + CO2 (R04053, EC 4.1.1.82). Catalysed by phosphonopyruvate decarboxylase: aepY (K7C20_15035).
- Phosphoenolpyruvate <=> Enolpyruvoyl-2-diphospho-5'-guanosine. Phosphoenolpyruvate + GTP <=> Enolpyruvoyl-2-diphospho-5'-guanosine + Diphosphate (R12646, EC 2.7.7.105). Catalysed by 2-phospho-L-lactate/phosphoenolpyruvate guanylyltransferase: cofC.
- Enolpyruvoyl-2-diphospho-5'-guanosine + 7,8-Didemethyl-8-hydroxy-5-deazariboflavin <=> Dehydro coenzyme F420-0. Enolpyruvoyl-2-diphospho-5'-guanosine + 7,8-Didemethyl-8-hydroxy-5-deazariboflavin <=> GMP + Dehydro coenzyme F420-0 (R12648, EC 2.7.8.28). Catalysed by LPPG:FO 2-phospho-L-lactate transferase: cofD.
- Dehydro coenzyme F420-0 <=> Coenzyme F420-0. Coenzyme F420-0 + FMN <=> Dehydro coenzyme F420-0 + Reduced FMN (R12720, EC 1.3.8.17). Catalysed by dehydro coenzyme F420 reductase / coenzyme F420-0:L-glutamate ligase / coenzyme F420-1:gamma-L-glutamate ligase: K7C20_14510.
- Pyruvate <=> Acetyl-CoA. Pyruvate + CoA + NAD+ <=> Acetyl-CoA + CO2 + NADH + H+ (R00209, EC 1.2.1.104). Catalysed by pyruvate dehydrogenase E1 component: aceE (K7C20_10365), aceE (K7C20_11585); dihydrolipoyl dehydrogenase: lpdA (K7C20_10350), lpdA (K7C20_28675); pyruvate dehydrogenase E2 component (dihydrolipoyllysine-residue acetyltransferase): sucB (K7C20_10355).
- Pyruvate + Succinate semialdehyde <=> 2,4-Dihydroxyhept-2-enedioate. Succinate semialdehyde + Pyruvate <=> 2,4-Dihydroxyhept-2-enedioate (R01647, EC 4.1.2.52). Catalysed by 4-hydroxy-2-oxoheptanedioate aldolase: K7C20_10860.
- Succinate semialdehyde <=> Succinate. Succinate semialdehyde + NAD+ + H2O <=> Succinate + NADH + H+ (R00713, EC 1.2.1.16). Catalysed by succinate-semialdehyde dehydrogenase / glutarate-semialdehyde dehydrogenase: K7C20_18295, K7C20_22505, K7C20_31295.
- Succinate semialdehyde <=> Succinate. Succinate semialdehyde + NADP+ + H2O <=> Succinate + NADPH + H+ (R00714, EC 1.2.1.16, 1.2.1.79). Catalysed by succinate-semialdehyde dehydrogenase / glutarate-semialdehyde dehydrogenase: K7C20_18295, K7C20_22505, K7C20_31295.
- (S)-3-Hydroxybutanoyl-CoA <=> Acetoacetyl-CoA. (S)-3-Hydroxybutanoyl-CoA + NADP+ <=> Acetoacetyl-CoA + NADPH + H+ (R01976, EC 1.1.1.157). Catalysed by 3-hydroxybutyryl-CoA dehydrogenase: K7C20_06785, K7C20_18780, K7C20_25395, K7C20_30110.
- Oxaloacetate <=> Phosphoenolpyruvate. GTP + Oxaloacetate <=> GDP + Phosphoenolpyruvate + CO2 (R00431, EC 4.1.1.32). Catalysed by phosphoenolpyruvate carboxykinase (GTP): K7C20_23665.
- Oxaloacetate <=> Phosphoenolpyruvate. ITP + Oxaloacetate <=> IDP + Phosphoenolpyruvate + CO2 (R00726, EC 4.1.1.32). Catalysed by phosphoenolpyruvate carboxykinase (GTP): K7C20_23665.
- Adipate semialdehyde <=> Adipate. Adipate semialdehyde + NADP+ + H2O <=> Adipate + NADPH + H+ (R05099, EC 1.2.1.4). Catalysed by NADP-dependent aldehyde dehydrogenase: K7C20_08905.
- L-Glutamate <=> L-Glutamine. 2 L-Glutamate + NADP+ <=> L-Glutamine + 2-Oxoglutarate + NADPH + H+ (R00114, EC 1.4.1.13). Catalysed by glutamate synthase (NADPH) large chain: gltB; glutamate synthase (NADPH) small chain: K7C20_04930, K7C20_09555.
- L-Glutamate <=> 2-Oxoglutarate. L-Glutamate + NAD+ + H2O <=> 2-Oxoglutarate + Ammonia + NADH + H+ (R00243, EC 1.4.1.2, 1.4.1.3). Catalysed by glutamate dehydrogenase (NAD(P)+): K7C20_35340; glutamate dehydrogenase: K7C20_14315.
- 2-Oxoglutarate <=> Succinyl-CoA. 2-Oxoglutarate + CoA + NAD+ <=> Succinyl-CoA + CO2 + NADH + H+ (R08549, EC 1.2.1.105). Catalysed by dihydrolipoyl dehydrogenase: lpdA; multifunctional 2-oxoglutarate metabolism enzyme: K7C20_25075.
- L-Glutamate <=> 4-Aminobutanoate. L-Glutamate <=> 4-Aminobutanoate + CO2 (R00261, EC 4.1.1.15). Catalysed by glutamate decarboxylase: K7C20_20840.
- 4-Aminobutanoate <=> Succinate semialdehyde. 4-Aminobutanoate + 2-Oxoglutarate <=> Succinate semialdehyde + L-Glutamate (R01648, EC 2.6.1.19). Catalysed by 4-aminobutyrate aminotransferase: K7C20_29915; 4-aminobutyrate aminotransferase / (S)-3-amino-2-methylpropionate transaminase / 5-aminovalerate transaminase: gabT.
- L-Glutamate <=> L-Glutamyl-tRNA(Glu). tRNA(Glu) + L-Glutamate + ATP <=> L-Glutamyl-tRNA(Glu) + Diphosphate + AMP (R05578, EC 6.1.1.17). Catalysed by glutamyl-tRNA synthetase: gltX (K7C20_26270).
- L-Glutamyl-tRNA(Glu) <=> (S)-4-Amino-5-oxopentanoate. L-Glutamyl-tRNA(Glu) + NADPH + H+ <=> (S)-4-Amino-5-oxopentanoate + tRNA(Glu) + NADP+ (R04109, EC 1.2.1.70). Catalysed by glutamyl-tRNA reductase: K7C20_17340.
- (S)-4-Amino-5-oxopentanoate <=> 5-Aminolevulinate. 5-Aminolevulinate <=> (S)-4-Amino-5-oxopentanoate (R02272, EC 5.4.3.8). Catalysed by glutamate-1-semialdehyde 2,1-aminomutase: hemL (K7C20_17200).
- 5-Aminolevulinate <=> Porphobilinogen. 2 5-Aminolevulinate <=> Porphobilinogen + 2 H2O (R00036, EC 4.2.1.24). Catalysed by porphobilinogen synthase: hemB (K7C20_17305).
- Porphobilinogen <=> Hydroxymethylbilane. 4 Porphobilinogen + H2O <=> Hydroxymethylbilane + 4 Ammonia (R00084, EC 2.5.1.61). Catalysed by hydroxymethylbilane synthase: hemC (K7C20_01690), hemC (K7C20_17335).
- Hydroxymethylbilane <=> Uroporphyrinogen III. Hydroxymethylbilane <=> Uroporphyrinogen III + H2O (R03165, EC 4.2.1.75). Catalysed by uroporphyrinogen-III synthase: K7C20_14110; uroporphyrinogen III methyltransferase / synthase: K7C20_17330.
- Uroporphyrinogen III <=> Precorrin 2. 2 S-Adenosyl-L-methionine + Uroporphyrinogen III <=> 2 S-Adenosyl-L-homocysteine + Precorrin 2 (R03194, EC 2.1.1.107). Catalysed by uroporphyrin-III C-methyltransferase / precorrin-2 dehydrogenase / sirohydrochlorin ferrochelatase: cobA (K7C20_06565); uroporphyrinogen III methyltransferase / synthase: K7C20_17330.
- Precorrin 2 <=> Sirohydrochlorin. Precorrin 2 + NAD+ <=> Sirohydrochlorin + NADH + H+ (R03947, EC 1.3.1.76). Catalysed by uroporphyrin-III C-methyltransferase / precorrin-2 dehydrogenase / sirohydrochlorin ferrochelatase: cobA.
- Isocitrate <=> Glyoxylate. Isocitrate <=> Succinate + Glyoxylate (R00479, EC 4.1.3.1). Catalysed by isocitrate/methylisocitrate lyase: aceA (K7C20_02330).
- 3-Phospho-D-glycerate <=> 3-Phosphonooxypyruvate. 3-Phospho-D-glycerate + NAD+ <=> 3-Phosphonooxypyruvate + NADH + H+ (R01513, EC 1.1.1.95). Catalysed by D-3-phosphoglycerate dehydrogenase / 2-oxoglutarate reductase: serA (K7C20_26090), K7C20_31770.
- D-Fructose 6-phosphate <=> D-Erythrose 4-phosphate. D-Fructose 6-phosphate + Orthophosphate <=> Acetyl phosphate + D-Erythrose 4-phosphate + H2O (R00761, EC 4.1.2.22). Catalysed by xylulose-5-phosphate/fructose-6-phosphate phosphoketolase: K7C20_04750.
- D-Fructose 6-phosphate <=> D-Fructose 1,6-bisphosphate. Diphosphate + D-Fructose 6-phosphate <=> Orthophosphate + D-Fructose 1,6-bisphosphate (R00764, EC 2.7.1.90). Catalysed by ATP-dependent phosphofructokinase / diphosphate-dependent phosphofructokinase: K7C20_10070, K7C20_25625, K7C20_34280.
- D-Ribose 5-phosphate <=> 5-Phospho-alpha-D-ribose 1-diphosphate. ATP + D-Ribose 5-phosphate <=> AMP + 5-Phospho-alpha-D-ribose 1-diphosphate (R01049, EC 2.7.6.1). Catalysed by ribose-phosphate pyrophosphokinase: prs (K7C20_05020), K7C20_15245.
- L-Serine <=> O-Acetyl-L-serine. L-Serine + Acetyl-CoA <=> O-Acetyl-L-serine + CoA (R00586, EC 2.3.1.30). Catalysed by serine O-acetyltransferase: K7C20_10845.
- Hydrogen sulfide + O-Acetyl-L-serine <=> Acetate + L-Cysteine. O-Acetyl-L-serine + Hydrogen sulfide <=> L-Cysteine + Acetate (R00897, EC 2.5.1.47). Catalysed by cysteine synthase: K7C20_05460, K7C20_10840, K7C20_10865.
- L-Serine <=> 5,10-Methylenetetrahydromethanopterin. L-Serine + 5,6,7,8-Tetrahydromethanopterin <=> 5,10-Methylenetetrahydromethanopterin + Glycine + H2O (R09099, EC 2.1.2.1). Catalysed by glycine hydroxymethyltransferase: K7C20_23030, K7C20_25300, K7C20_25830.
- 2-Phospho-D-glycerate <=> 3-Phospho-D-glycerate (R01518, EC 5.4.2.11). Catalysed by 2,3-bisphosphoglycerate-dependent phosphoglycerate mutase: K7C20_21660; 2,3-bisphosphoglycerate-dependent phosphoglycerate mutase: K7C20_07930.
- alpha-D-Glucose 6-phosphate <=> beta-D-Fructose 6-phosphate (R02740, EC 5.3.1.9). Catalysed by glucose-6-phosphate isomerase: pgi.
- Homogentisate <=> 4-Maleylacetoacetate. Homogentisate + Oxygen <=> 4-Maleylacetoacetate (R02519, EC 1.13.11.5). Catalysed by homogentisate 1,2-dioxygenase: hmgA (K7C20_07535).
- Maleylpyruvate <=> 3-Fumarylpyruvate (R03868, EC 5.2.1.4). Catalysed by maleylpyruvate isomerase: K7C20_09215, K7C20_36160.
- 4-Hydroxybenzoate <=> Phenol. 4-Hydroxybenzoate <=> Phenol + CO2 (R01238, EC 4.1.1.61). Catalysed by flavin prenyltransferase: K7C20_17120; vanillate/4-hydroxybenzoate decarboxylase subunit D: K7C20_01395.
- 3,4-Dihydroxybenzoate <=> 3-Carboxy-cis,cis-muconate. 3,4-Dihydroxybenzoate + Oxygen <=> 3-Carboxy-cis,cis-muconate (R01631, EC 1.13.11.3). Catalysed by protocatechuate 3,4-dioxygenase, alpha subunit: pcaG (K7C20_28905); protocatechuate 3,4-dioxygenase, beta subunit: pcaH (K7C20_28900).
- Formate <=> CO2. Formate + NAD+ <=> H+ + CO2 + NADH (R00519, EC 1.17.1.9). Catalysed by formate dehydrogenase major subunit: K7C20_32955; formate dehydrogenase iron-sulfur subunit: K7C20_32950; formate dehydrogenase subunit gamma: K7C20_07350.
- 4-Hydroxybenzoate <=> 3,4-Dihydroxybenzoate. 4-Hydroxybenzoate + Oxygen + NADPH + H+ <=> 3,4-Dihydroxybenzoate + NADP+ + H2O (R01298, EC 1.14.13.2). Catalysed by p-hydroxybenzoate 3-monooxygenase: K7C20_05310, K7C20_28920.
- 2,3-Dihydroxytoluene <=> 2-Hydroxy-6-keto-2,4-heptadienoate. 2,3-Dihydroxytoluene + Oxygen <=> 2-Hydroxy-6-keto-2,4-heptadienoate (R04089, EC 1.13.11.2). Catalysed by catechol 2,3-dioxygenase: K7C20_32240.
- Formaldehyde <=> Formate. Formaldehyde + NAD+ + H2O <=> Formate + NADH + H+ (R00604, EC 1.2.1.46). Catalysed by glutathione-independent formaldehyde dehydrogenase: K7C20_35595.
- S-(Hydroxymethyl)glutathione <=> S-Formylglutathione. S-(Hydroxymethyl)glutathione + NAD+ <=> S-Formylglutathione + NADH + H+ (R06983, EC 1.1.1.284). Catalysed by S-(hydroxymethyl)glutathione dehydrogenase / alcohol dehydrogenase: K7C20_07505, K7C20_11050.
- D-Gluconic acid <=> 6-Phospho-D-gluconate. ATP + D-Gluconic acid <=> ADP + 6-Phospho-D-gluconate (R01737, EC 2.7.1.12). Catalysed by gluconokinase: K7C20_23155.
- L-Aspartate 4-semialdehyde <=> (2S,4S)-4-Hydroxy-2,3,4,5-tetrahydrodipicolinate. L-Aspartate 4-semialdehyde + Pyruvate <=> (2S,4S)-4-Hydroxy-2,3,4,5-tetrahydrodipicolinate + H2O (R10147, EC 4.3.3.7). Catalysed by 4-hydroxy-tetrahydrodipicolinate synthase: K7C20_00845, dapA (K7C20_08985), K7C20_10725, dapA (K7C20_27045).
- L-2,4-Diaminobutanoate <=> 1,3-Diaminopropane. L-2,4-Diaminobutanoate <=> 1,3-Diaminopropane + CO2 (R07650, EC 4.1.1.86). Catalysed by L-2,4-diaminobutyrate decarboxylase: K7C20_08410, K7C20_09460.
- Ectoine <=> 5-Hydroxyectoine. Ectoine + 2-Oxoglutarate + Oxygen <=> 5-Hydroxyectoine + Succinate + CO2 (R08050, EC 1.14.11.55). Catalysed by ectoine hydroxylase: thpD (K7C20_08875).
- 3-Hydroxypimeloyl-CoA <=> 3-Oxopimeloyl-CoA. 3-Hydroxypimeloyl-CoA + NAD+ <=> 3-Oxopimeloyl-CoA + NADH + H+ (R05305, EC 1.1.1.35). Catalysed by 3-hydroxyacyl-CoA dehydrogenase / enoyl-CoA hydratase / 3-hydroxybutyryl-CoA epimerase: K7C20_30805.
- 3-Oxopimeloyl-CoA <=> Glutaryl-CoA. 3-Oxopimeloyl-CoA + CoA <=> Glutaryl-CoA + Acetyl-CoA (R05586, EC 2.3.1.16). Catalysed by acetyl-CoA acyltransferase: K7C20_11085, K7C20_28485.
- Xanthine <=> Urate. Xanthine + NAD+ + H2O <=> Urate + NADH + H+ (R02103, EC 1.17.1.4). Catalysed by xanthine dehydrogenase YagR molybdenum-binding subunit: K7C20_28995, K7C20_32360, K7C20_33185, K7C20_35200; xanthine dehydrogenase YagS FAD-binding subunit: K7C20_28990, K7C20_32355, K7C20_33190, K7C20_35195; xanthine dehydrogenase YagT iron-sulfur-binding subunit: K7C20_28985, K7C20_33195, K7C20_35190.
- Urate <=> 5-Hydroxyisourate. Urate + Oxygen + H2O <=> 5-Hydroxyisourate + Hydrogen peroxide (R02106, EC 1.7.3.3). Catalysed by urate oxidase: pucL (K7C20_29340).
- 5-Hydroxyisourate <=> 5-Hydroxy-2-oxo-4-ureido-2,5-dihydro-1H-imidazole-5-carboxylate. 5-Hydroxyisourate + H2O <=> 5-Hydroxy-2-oxo-4-ureido-2,5-dihydro-1H-imidazole-5-carboxylate (R06601, EC 3.5.2.17). Catalysed by 5-hydroxyisourate hydrolase: uraH (K7C20_29335).
- 5-Hydroxy-2-oxo-4-ureido-2,5-dihydro-1H-imidazole-5-carboxylate <=> (S)-Allantoin. 5-Hydroxy-2-oxo-4-ureido-2,5-dihydro-1H-imidazole-5-carboxylate <=> (S)-Allantoin + CO2 (R06604, EC 4.1.1.97). Catalysed by 2-oxo-4-hydroxy-4-carboxy-5-ureidoimidazoline decarboxylase: K7C20_23115, uraD (K7C20_29330).
- (S)-Allantoin <=> Allantoate. (S)-Allantoin + H2O <=> Allantoate (R02425, EC 3.5.2.5). Catalysed by allantoinase: allB (K7C20_29425).
- Allantoate <=> (S)-Ureidoglycolate + Urea. Allantoate + H2O <=> (S)-Ureidoglycolate + Urea (R02422, EC 3.5.3.4). Catalysed by allantoicase: alc (K7C20_12830), alc (K7C20_29430).
- Urea <=> HCO3- + Ammonia. Urea + 2 H2O <=> HCO3- + 2 Ammonia (R13420, EC 3.5.1.5). Catalysed by urease subunit alpha: K7C20_01825, K7C20_26150, K7C20_34190; urease subunit beta: K7C20_34185; urease subunit gamma: K7C20_34180; urease subunit gamma/beta: K7C20_01820, ureA (K7C20_26145).
- Ammonia <=> L-Glutamine. ATP + L-Glutamate + Ammonia <=> ADP + Orthophosphate + L-Glutamine (R00253, EC 6.3.1.2). Catalysed by glutamine synthetase: K7C20_06900, glnA (K7C20_10430), K7C20_10485, glnA (K7C20_10620), K7C20_31235.
- (S)-Allantoin <=> (R)(-)-Allantoin (R03925, EC 5.1.99.3). Catalysed by allantoin racemase: K7C20_29415.
- Urate <=> 5-Hydroxyisourate. Urate + NADH + H+ + Oxygen <=> 5-Hydroxyisourate + NAD+ + H2O (R09514, EC 1.14.13.113). Catalysed by FAD-dependent urate hydroxylase: K7C20_16920.
- 1,3,7-Trimethyluric acid <=> 3,6,8-Trimethylallantoin. 1,3,7-Trimethyluric acid + Oxygen + 2 H2O <=> 3,6,8-Trimethylallantoin + CO2 + Hydrogen peroxide (R07981, EC 1.7.3.3). Catalysed by urate oxidase: pucL.
- Acrylic acid <=> Propenoyl-CoA. Acetyl-CoA + Acrylic acid <=> Acetate + Propenoyl-CoA (R05509, EC 2.8.3.12). Catalysed by glutaconate CoA-transferase, subunit B: K7C20_28890.
- Acrylic acid <=> Acrylamide. Acrylic acid + Ammonia <=> Acrylamide + H2O (R05551, EC 3.5.1.4). Catalysed by amidase: K7C20_07465, K7C20_27425, K7C20_27950, K7C20_29895, K7C20_30760, K7C20_31330.
- Acrylamide <=> Acrylonitrile. Acrylamide <=> Acrylonitrile + H2O (R05379, EC 4.2.1.84). Catalysed by nitrile hydratase subunit alpha: K7C20_09680.
- O-Succinyl-L-homoserine + Hydrogen sulfide <=> L-Homocysteine + Succinate (R01288, EC 2.5.1.48). Catalysed by cystathionine gamma-synthase: K7C20_03485, K7C20_23565.
- Hydrogen sulfide <=> Polysulfide. n Hydrogen sulfide + n Quinone <=> Polysulfide + n Hydroquinone (R10152, EC 1.8.5.4). Catalysed by sulfide:quinone oxidoreductase: K7C20_15675.
- Anthranilate <=> Anthraniloyl-CoA. ATP + Anthranilate + CoA <=> AMP + Diphosphate + Anthraniloyl-CoA (R00982, EC 6.2.1.32). Catalysed by 2-aminobenzoate-CoA ligase: K7C20_28280.
- Anthraniloyl-CoA <=> 2-Amino-5-oxocyclohex-1-enecarbonyl-CoA. Anthraniloyl-CoA + Oxygen + 2 NADH + 2 H+ <=> 2-Amino-5-oxocyclohex-1-enecarbonyl-CoA + H2O + 2 NAD+ (R03998, EC 1.14.13.40). Catalysed by anthraniloyl-CoA monooxygenase: K7C20_28245.
- Anthraniloyl-CoA <=> 2-Amino-5-oxocyclohex-1-enecarbonyl-CoA. Anthraniloyl-CoA + Oxygen + 2 NADPH + 2 H+ <=> 2-Amino-5-oxocyclohex-1-enecarbonyl-CoA + H2O + 2 NADP+ (R03999, EC 1.14.13.40). Catalysed by anthraniloyl-CoA monooxygenase: K7C20_28245.
- Thiosulfate <=> Sulfite. Thiosulfate + Cyanide ion <=> Sulfite + Thiocyanate (R01931, EC 2.8.1.1). Catalysed by thiosulfate/3-mercaptopyruvate sulfurtransferase: K7C20_21485, K7C20_27625.
- D-Glucose 1-phosphate <=> UDP-glucose. UTP + D-Glucose 1-phosphate <=> Diphosphate + UDP-glucose (R00289, EC 2.7.7.9). Catalysed by UTP--glucose-1-phosphate uridylyltransferase: galU (K7C20_15600).
- UDP-glucose <=> UDP-glucuronate. UDP-glucose + H2O + 2 NAD+ <=> UDP-glucuronate + 2 NADH + 2 H+ (R00286, EC 1.1.1.22). Catalysed by UDPglucose 6-dehydrogenase: K7C20_14585.
- O-Phospho-L-serine <=> L-Serine. O-Phospho-L-serine + H2O <=> L-Serine + Orthophosphate (R00582, EC 3.1.3.3). Catalysed by phosphoserine phosphatase: K7C20_05015, serB (K7C20_08530), K7C20_19275.
- (R)-Lactate <=> Pyruvate. (R)-Lactate + NAD+ <=> Pyruvate + NADH + H+ (R00704, EC 1.1.1.28). Catalysed by D-lactate dehydrogenase: K7C20_10065.
- Ethanol <=> Acetaldehyde. Ethanol + NADP+ <=> Acetaldehyde + NADPH + H+ (R00746, EC 1.1.1.2). Catalysed by alcohol dehydrogenase (NADP+): K7C20_20080, K7C20_35730.

The pathway described above: Microbial metabolism in diverse environments - Streptomyces decoyicus
KEGG pathway sdw01120
